methylglyoxal degradation III in an organism or community that the file does not name
Subsystem of BV (cumbof/muODE), a genome-scale metabolic model of an organism or community that the file does not name. It holds 27 reactions and 4 genes.

1. Glycerol:NAD+ oxidoreductase (rxn00763_c0), EC 1.1.1.21
   NAD + Glycerol ⇌ H+ + NADH + D-Glyceraldehyde  (cytosol)
   Genes: CP000139_1_1272 or CP000139_1_866

2. Glycerol:NADP+ oxidoreductase (rxn00765_c0), EC 1.1.1.21
   NADP + Glycerol ⇌ H+ + NADPH + D-Glyceraldehyde  (cytosol)
   Genes: CP000139_1_1272 or CP000139_1_207 or CP000139_1_3046 or CP000139_1_866

3. Xylitol:NADP+ oxidoreductase (rxn01043_c0), EC 1.1.1.21
   NADP + Xylitol ⇌ H+ + NADPH + Xylose  (cytosol)
   Genes: CP000139_1_207 or CP000139_1_3046 or CP000139_1_866

4. L-Arabitol:NAD+ 1-oxidoreductase (rxn01290_c0), EC 1.1.1.21
   NAD + L-Lyxitol ⇌ H+ + NADH + L-Arabinose  (cytosol)
   Genes: CP000139_1_207 or CP000139_1_3046 or CP000139_1_866

5. L-Arabitol:NADP+ 1-oxidoreductase (rxn01291_c0), EC 1.1.1.21
   NADP + L-Lyxitol ⇌ H+ + NADPH + L-Arabinose  (cytosol)
   Genes: CP000139_1_207 or CP000139_1_3046 or CP000139_1_866

6. D-Glucitol:NADP+ 1-oxidoreductase (rxn01310_c0), EC 1.1.1.21
   NADP + Sorbitol ⇌ H+ + D-Glucose + NADPH  (cytosol)
   Genes: CP000139_1_207 or CP000139_1_3046 or CP000139_1_866

7. Propane-1,2-diol:NAD+ 1-oxidoreductase (rxn01879_c0), EC 1.1.1.21
   NADP + 1,2-Propanediol ⇌ H+ + NADPH + Lactaldehyde  (cytosol)
   Genes: CP000139_1_207 or CP000139_1_3046 or CP000139_1_866

8. Lactaldehyde:NAD+ 1-oxidoreductase (rxn01835_c0), EC 1.1.1.21
   NAD + Lactaldehyde ⇌ H+ + NADH + 2-Oxopropanal  (cytosol)
   Genes: CP000139_1_207 or CP000139_1_3046 or CP000139_1_866

9. (R)-Lactaldehyde:NAD+ oxidoreductase (rxn01831_c0), EC 1.1.1.21
   NAD + D-Lactaldehyde ⇌ H+ + NADH + 2-Oxopropanal  (cytosol)
   Genes: CP000139_1_207 or CP000139_1_3046 or CP000139_1_866

10. aldose reductase (methylglyoxal) (rxn01832_c0), EC 1.1.1.21
   H+ + NADPH + 2-Oxopropanal ⇌ NADP + Acetol  (cytosol)
   Genes: CP000139_1_207 or CP000139_1_3046 or CP000139_1_866

11. Lactaldehyde:NAD+ 1-oxidoreductase (rxn15341_c0), EC 1.1.1.21
   NAD + L-Lactaldehyde ⇌ H+ + NADH + 2-Oxopropanal  (cytosol)
   Genes: CP000139_1_207 or CP000139_1_3046 or CP000139_1_866

12. Alditol:NAD+ 1-oxidoreductase (rxn06252_c0), EC 1.1.1.21
   NAD + Alditol ⇌ H+ + NADH + Aldose  (cytosol)
   Genes: CP000139_1_207 or CP000139_1_3046 or CP000139_1_866

13. Alditol:NADP+ 1-oxidoreductase (rxn06253_c0), EC 1.1.1.21
   NADP + Alditol ⇌ H+ + NADPH + Aldose  (cytosol)
   Genes: CP000139_1_207 or CP000139_1_3046 or CP000139_1_866

14. galactitol:NAD+ 1-oxidoreductase (rxn11551_c0), EC 1.1.1.21
   H+ + NADH + Galactose ⇌ NAD + Dulcose  (cytosol)
   Genes: CP000139_1_207 or CP000139_1_3046 or CP000139_1_866

15. galactitol:NADP+ 1-oxidoreductase (rxn11552_c0), EC 1.1.1.21
   H+ + NADPH + Galactose ⇌ NADP + Dulcose  (cytosol)
   Genes: CP000139_1_207 or CP000139_1_3046 or CP000139_1_866

16. galactitol:NAD+ 1-oxidoreductase (rxn15122_c0), EC 1.1.1.21
   H+ + NADH + beta D-Galactose ⇌ NAD + Dulcose  (cytosol)
   Genes: CP000139_1_207 or CP000139_1_3046 or CP000139_1_866

17. galactitol:NAD+ 1-oxidoreductase (rxn15123_c0), EC 1.1.1.21
   H+ + NADH + alpha-D-Galactose ⇌ NAD + Dulcose  (cytosol)
   Genes: CP000139_1_207 or CP000139_1_3046 or CP000139_1_866

18. galactitol:NADP+ 1-oxidoreductase (rxn15126_c0), EC 1.1.1.21
   H+ + NADPH + beta D-Galactose ⇌ NADP + Dulcose  (cytosol)
   Genes: CP000139_1_207 or CP000139_1_3046 or CP000139_1_866

19. galactitol:NADP+ 1-oxidoreductase (rxn15127_c0), EC 1.1.1.21
   H+ + NADPH + alpha-D-Galactose ⇌ NADP + Dulcose  (cytosol)
   Genes: CP000139_1_207 or CP000139_1_3046 or CP000139_1_866

20. xylitol:NADP+ oxidoreductase (rxn15189_c0), EC 1.1.1.21
   NADP + Xylitol ⇌ H+ + NADPH + alpha-D-Xylose  (cytosol)
   Genes: CP000139_1_207 or CP000139_1_3046 or CP000139_1_866

21. xylitol:NADP+ oxidoreductase (rxn15190_c0), EC 1.1.1.21
   NADP + Xylitol ⇌ H+ + NADPH + beta-D-Xylose  (cytosol)
   Genes: CP000139_1_207 or CP000139_1_3046 or CP000139_1_866

22. L-Arabitol:NAD+ 1-oxidoreductase (rxn15238_c0), EC 1.1.1.21
   NAD + L-Lyxitol ⇌ H+ + NADH + beta-L-Arabinose  (cytosol)
   Genes: CP000139_1_207 or CP000139_1_3046 or CP000139_1_866

23. L-Arabitol:NADP+ 1-oxidoreductase (rxn15240_c0), EC 1.1.1.21
   NADP + L-Lyxitol ⇌ H+ + NADPH + beta-L-Arabinose  (cytosol)
   Genes: CP000139_1_207 or CP000139_1_3046 or CP000139_1_866

24. L-Arabitol:NAD+ 1-oxidoreductase (rxn15239_c0), EC 1.1.1.21
   NAD + L-Lyxitol ⇌ H+ + NADH + alpha-L-Arabinose  (cytosol)
   Genes: CP000139_1_207 or CP000139_1_3046 or CP000139_1_866

25. L-Arabitol:NADP+ 1-oxidoreductase (rxn15241_c0), EC 1.1.1.21
   NADP + L-Lyxitol ⇌ H+ + NADPH + alpha-L-Arabinose  (cytosol)
   Genes: CP000139_1_207 or CP000139_1_3046 or CP000139_1_866

26. Propane-1,2-diol:NAD+ 1-oxidoreductase (rxn15345_c0), EC 1.1.1.21
   NADP + (2S)-propane-1,2-diol ⇌ H+ + NADPH + L-Lactaldehyde  (cytosol)
   Genes: CP000139_1_207 or CP000139_1_3046 or CP000139_1_866

27. Propane-1,2-diol:NAD+ 1-oxidoreductase (rxn15346_c0), EC 1.1.1.21
   NADP + (R)-1,2-Propanediol ⇌ H+ + NADPH + D-Lactaldehyde  (cytosol)
   Genes: CP000139_1_207 or CP000139_1_3046 or CP000139_1_866

Genes: CP000139_1_1272, CP000139_1_866, CP000139_1_207, CP000139_1_3046